Oxford Tomato Core Model (corihart/Thesis_code): isoleucine degradation I
Organism: an organism or community that the file does not name
6 reactions.

reaction | equation | compartment | EC | gene rule | PMID
2KETO_3METHYLVALERATE_RXN_m_00: 2KETO-3METHYLVALERATE-RXN:NIL | CO-A + 2-KETO-3-METHYL-VALERATE + NAD -> 2-METHYL-BUTYRYL-COA + CARBON-DIOXIDE + NADH | m_00 | - | - | -
TIGLYLCOA_HYDROXY_RXN_m_00: TIGLYLCOA-HYDROXY-RXN:Enoyl-CoA hydratase | WATER + CPD-1083 -> 2-METHYL-3-HYDROXY-BUTYRYL-COA | m_00 | 4.2.1.17 | - | -
METHYLACETOACETYLCOATHIOL_RXN_m_00: METHYLACETOACETYLCOATHIOL-RXN:Acetyl-CoA C-acyltransferase | CO-A + 2-METHYL-ACETO-ACETYL-COA -> PROPIONYL-COA + ACETYL-COA | m_00 | 2.3.1.9 | - | -
2KETO_3METHYLVALERATE_RXN_m_12: 2KETO-3METHYLVALERATE-RXN:NIL | 2-KETO-3-METHYL-VALERATE + CO-A + NAD -> 2-METHYL-BUTYRYL-COA + CARBON-DIOXIDE + NADH | m_12 | - | - | -
TIGLYLCOA_HYDROXY_RXN_m_12: TIGLYLCOA-HYDROXY-RXN:Enoyl-CoA hydratase | WATER + CPD-1083 -> 2-METHYL-3-HYDROXY-BUTYRYL-COA | m_12 | 4.2.1.17 | - | -
METHYLACETOACETYLCOATHIOL_RXN_m_12: METHYLACETOACETYLCOATHIOL-RXN:Acetyl-CoA C-acyltransferase | CO-A + 2-METHYL-ACETO-ACETYL-COA -> PROPIONYL-COA + ACETYL-COA | m_12 | 2.3.1.9 | - | -